Path2Models BMID000000140211: Citrate cycle (TCA cycle)
Organism: Pelagibacter sp. (strain IMCC9063)
23 reactions and 28 genes.
The model assigns no subsystems; reactions are grouped by the KEGG pathway of their KEGG reaction, so a group may be only a fragment of its pathway. Arrows are two-way because the pipeline did not curate directions.

reaction | equation | compartment | EC | gene rule | PMID
MNXR5404_i: oxalosuccinate carboxy-lyase (2-oxoglutarate-forming) | H(+) + oxalatosuccinate(3-) <=> CO(2) + 2-oxoglutarate | intracellular | 1.1.1.41, 1.1.1.42, 4.1.1.- | SAR11G3_00909 or MetaCyc_GHAA_925_MONOMER | -
MNXR59171_i: R00621 | 2 H(+) + 2-oxoglutarate + Thiamine diphosphate <=> CO(2) + 3-Carboxy-1-hydroxypropyl-ThPP | intracellular | 1.2.4.2 | SAR11G3_00480 or SAR11G3_00481 or SAR11G3_00482 | -
MNXR59473_i: R03316 | [Dihydrolipoyllysine-residue succinyltransferase] S-succinyldihydrolipoyllysine + Thiamine diphosphate <=> 3-Carboxy-1-hydroxypropyl-ThPP + Enzyme N6-(lipoyl)lysine | intracellular | 1.2.4.2 | SAR11G3_00480 or SAR11G3_00481 or SAR11G3_00482 | -
MNXR59470_i: R03270 | H(+) + [Dihydrolipoyllysine-residue acetyltransferase] S-acetyldihydrolipoyllysine + Thiamine diphosphate <=> 2-Hydroxyethyl-ThPP + Enzyme N6-(lipoyl)lysine | intracellular | 1.2.4.1 | SAR11G3_00254 or SAR11G3_00622 or SAR11G3_00482 or SAR11G3_00621 | -
MNXR59103_i: pyruvate:thiamin diphosphate acetaldehydetransferase (decarboxylating) | H(+) + H(+) + pyruvate + Thiamine diphosphate <=> CO(2) + 2-Hydroxyethyl-ThPP | intracellular | 1.2.4.1, 2.2.1.6, 4.1.1.1 | SAR11G3_00254 or SAR11G3_00622 or SAR11G3_00002 or SAR11G3_00003 or SAR11G3_00482 or SAR11G3_00621 or MetaCyc_GHAA_262_MONOMER or MetaCyc_GHAA_633_MONOMER | -
MNXR56605_i: pyruvate:ferredoxin 2-oxidoreductase (CoA-acetylating) | H(+) + CO(2) + reduced ferredoxin + acetyl-CoA(4-) <=> CoA + oxidized ferredoxin + pyruvate | intracellular | 1.2.7.-, 1.2.7.1 | SAR11G3_00254 or SAR11G3_00482 or SAR11G3_00621 or SAR11G3_00622 | -
MNXR3972_i: 2-oxoglutarate:ferredoxin oxidoreductase (decarboxylating) | 2 H(+) + CO(2) + 2 reduced ferredoxin + succinyl-CoA(5-) <=> CoA + 2 oxidized ferredoxin + 2-oxoglutarate | intracellular | 1.2.7.3 | SAR11G3_00480 or SAR11G3_00481 or SAR11G3_00482 | -
MNXR31728_i: Isocitrate:NAD+ oxidoreductase (decarboxylating) | NAD(+) + isocitrate(3-) <=> NADH(2-) + CO(2) + 2-oxoglutarate | intracellular | 1.1.1.286, 1.1.1.41 | SAR11G3_00909 | -
MNXR4383_i: ATP:oxaloacetate carboxy-lyase (transphosphorylating;phosphoenolpyruvate-forming) | CO(2) + ADP + phosphoenolpyruvate <=> ATP + oxaloacetate | intracellular | 4.1.1.49 | - | -
MNXR1298_i: acetyl-CoA:oxaloacetate C-acetyltransferase (thioester-hydrolysing) | H2O + acetyl-CoA(4-) + oxaloacetate <=> H(+) + CoA + citrate | intracellular | 2.3.3.1, 2.3.3.3, 4.1.3.7 | SAR11G3_01047 or SAR11G3_01277 or MetaCyc_GHAA_1066_MONOMER | -
MNXR443_i: citrate hydro-lyase (cis-aconitate-forming) | H2O + cis-aconitate(3-) <=> citrate | intracellular | 4.2.1.3, 4.2.1.4 | SAR11G3_00816 or MetaCyc_GHAA_832_MONOMER or MetaCyc_GHAA_833_MONOMER | -
MNXR389_i: acetyl-CoA:oxaloacetate C-acetyltransferase [(pro-S)-carboxymethyl-forming, ADP-phosphorylating] | CoA + citrate + ATP <=> acetyl-CoA(4-) + oxaloacetate + ADP + phosphate | intracellular | 2.3.3.8, 4.1.3.6 | SAR11G3_01047 or SAR11G3_01277 | -
MNXR15075_i: acetyl-CoA:enzyme N6-(dihydrolipoyl)lysine S-acetyltransferase | dihydrolipoylprotein + acetyl-CoA(4-) <=> CoA + [Dihydrolipoyllysine-residue acetyltransferase] S-acetyldihydrolipoyllysine | intracellular | 2.3.1.12 | SAR11G3_00621 or SAR11G3_00254 or SAR11G3_00482 or SAR11G3_00622 | -
MNXR3464_i: (S)-malate:NAD+ oxidoreductase | H(+) + NADH(2-) + oxaloacetate <=> NAD(+) + (S)-malate | intracellular | 1.1.1.299, 1.1.1.37, 1.1.1.38 | SAR11G3_00477 or MetaCyc_GHAA_486_MONOMER | -
MNXR2338_i: (S)-malate hydro-lyase (fumarate-forming) | H2O + fumarate(2-) <=> (S)-malate | intracellular | 4.2.1.2 | SAR11G3_00775 or MetaCyc_GHAA_791_MONOMER | -
MNXR60456_i: enzyme N6-(dihydrolipoyl)lysine:NAD+ oxidoreductase | H(+) + NADH(2-) + Enzyme N6-(lipoyl)lysine <=> dihydrolipoylprotein + NAD(+) | intracellular | 1.8.1.4 | SAR11G3_00482 or SAR11G3_00480 or SAR11G3_00481 or SAR11G3_00254 or SAR11G3_00621 or SAR11G3_00622 | -
MNXR15076_i: succinyl-CoA:enzyme N6-(dihydrolipoyl)lysine S-succinyltransferase | dihydrolipoylprotein + succinyl-CoA(5-) <=> CoA + [Dihydrolipoyllysine-residue succinyltransferase] S-succinyldihydrolipoyllysine | intracellular | 2.3.1.61 | SAR11G3_00481 or SAR11G3_00480 or SAR11G3_00482 | -
MNXR35657_i: Isocitrate:NADP+ oxidoreductase | H(+) + oxalatosuccinate(3-) + NADPH <=> NADP(+) + isocitrate(3-) | intracellular | 1.1.1.42 | SAR11G3_00909 | -
MNXR30609_i: isocitrate hydro-lyase (cis-aconitate-forming) | H2O + cis-aconitate(3-) <=> isocitrate(3-) | intracellular | 4.2.1.3 | SAR11G3_00816 | -
MNXR4958_i: Succinate:CoA ligase (ADP-forming) | ADP + phosphate + succinyl-CoA(5-) <=> CoA + succinate(2-) + ATP | intracellular | 6.2.1.4, 6.2.1.5 | SAR11G3_00478 or SAR11G3_00479 | -
MNXR55927_i: Succinate:CoA ligase (GDP-forming) | H(+) + CoA + succinate(2-) + GTP <=> GDP(2-) + phosphate + succinyl-CoA(5-) | intracellular | 6.2.1.4 | SAR11G3_00478 or SAR11G3_00479 | -
MNXR59181_i: Succinate:CoA ligase (IDP-forming) | H(+) + phosphate + IDP + succinyl-CoA(5-) <=> CoA + succinate(2-) + ITP(3-) | intracellular | 6.2.1.4 | SAR11G3_00478 or SAR11G3_00479 | -
MNXR35686_i: Succinate:ubiquinone oxidoreductase | succinate(2-) + Ubiquinone <=> Ubiquinol + fumarate(2-) | intracellular | 1.3.5.1 | SAR11G3_00472 or SAR11G3_00473 or SAR11G3_00474 or SAR11G3_00475 | -